One subsystem of 210.8698 (emmamglass/PATHGENN), a genome-scale metabolic model of Helicobacter pylori: 3 reactions and 4 genes.
The model file names no subsystems; reactions are grouped by the subsystem or pathway that their identifiers have in BiGG, VMH, KEGG or MetaCyc, so a group may be only a fragment of its pathway.
Identifiers like mhw:ACT01_07725 are KEGG genes, often of other species, which seem to stand in for this genome's matching genes.

1. Phosphatidylglycerol:Membrane-Derived-Oligosaccharide-D-Glucose Glycerophosphotransferase, EC 2.7.8.20
   Phosphatidylglycerol + Diglucosyl-diacylglycerol <-> Glycerophosphoglycoglycerolipid + 1,2-Diacyl-sn-glycerol  (cytosol)
   Genes: mhw:ACT01_07725 or rxy:Rxyl_0854

2. UDPglucose:1,2-diacylglycerol 3-D-glucosyltransferase, EC 2.4.1.157, 2.4.1.336
   UDP-glucose + 1,2-Diacyl-sn-glycerol <-> Glcbeta1->3acyl2Gro + UDP  (cytosol)
   Genes: mpz:Marpi_0366

3. ATP:1,2-diacylglycerol 3-phosphotransferase, EC 2.7.1.107
   ATP + 1,2-Diacyl-sn-glycerol <-> ADP + H+ + 1,2-diacyl-sn-glycerol 3-phosphate  (cytosol)
   Genes: hpp:HPP12_0710

Genes: mhw:ACT01_07725, rxy:Rxyl_0854, mpz:Marpi_0366, hpp:HPP12_0710

Subsystem: Glycerolipid metabolism